Fructose and mannose metabolism in Homo sapiens
Subsystem of blankName (MetNetComp/sbml2escher), a genome-scale metabolic model of Homo sapiens. It holds 23 reactions and 32 genes.

reaction | equation | compartment | EC | gene rule | PMID
MAR00454: ATP:D-glyceraldehyde 3-phosphotransferase | ATP + glyceraldehyde => ADP + D-glyceraldehyde 3-phosphate + H+ | cytosol | 2.7.1.28 | - | 12125098
MAR04315: D-Glucitol:NAD+ 2-oxidoreductase | D-glucitol + NAD+ <=> fructose + H+ + NADH | cytosol | 1.1.1.14 | SORD | -
MAR04310: ATP:D-fructose 1-phosphotransferase | ATP + fructose => ADP + fructose-1-phosphate + H+ | cytosol | 2.7.1.3 | KHK | 2996495, 7833921
MAR04318 | ATP + fructose => ADP + fructose-3-phosphate + H+ | cytosol | 2.7.1.- | FAM20B or FN3KRP or NOL9 or FN3K or FGGY | -
MAR04319: ATP:D-fructose 6-phosphotransferase | ATP + fructose => ADP + fructose-6-phosphate + H+ | cytosol | 2.7.1.1 | HKDC1 or HK1 or HK2 or HK3 | 16906315, 7061426, 7150652, 8717435
MAR04297 | ATP + fructose-6-phosphate => ADP + fructose-2,6-bisphosphate + H+ | cytosol | 2.7.1.105 | PFKFB4 or PFKFB2 or PFKFB1 or PFKFB3 | 7506254, 7688733
MAR04706: beta-D-fructose-2,6-bisphosphate 2-phosphohydrolase | fructose-2,6-bisphosphate + H2O => fructose-6-phosphate + Pi | cytosol | 3.1.3.46, 3.1.3.11 | TIGAR or PFKFB4 or PFKFB2 or PFKFB1 or PFKFB3 | 11245921, 12379646, 15170386, 15581487, 16316985, 2837207
MAR04383: D-mannose-6-phosphate aldose-ketose-isomerase | fructose-6-phosphate <=> mannose-6-phosphate | cytosol | 5.3.1.8 | MPI | 10571009, 12231825, 15033941, 2085314, 7702210, 8381960
MAR04385: D-mannose 6-phosphate 1,6-phosphomutase | mannose-6-phosphate => mannose-1-phosphate | cytosol | 5.4.2.8 | POLR3H or PMM1 or PMM2 | 10593562, 12889654, 15361947
MAR04320 | ATP + mannose-1-phosphate => ADP + D-mannose-1,6-bisphosphate + H+ | cytosol | 2.7.1.- | FAM20B or FN3KRP or NOL9 or FN3K or FGGY | 10085245
MAR04386: GDP:D-mannose-1-phosphate guanylyltransferase | GDP + H+ + mannose-1-phosphate => GDP-mannose + Pi | cytosol | 2.7.7.22, 2.7.7.13 | RNF123 or GMPPB | 13876695
MAR04399: GDP-alpha-D-mannose 4,6-hydro-lyase (GDP-4-dehydro-alpha-D-rhamnose-forming) | GDP-mannose => GDP-4-dehydro-6-deoxy-D-mannose + H2O | cytosol | 4.2.1.47 | GMDS | 9893952
MAR04400: GDP-L-fucose:NADP+ 4-oxidoreductase (3,5-epimerizing) | GDP-4-dehydro-6-deoxy-D-mannose + H+ + NADH => GDP-L-fucose + NAD+ | cytosol | 1.1.1.271 | GFUS | 10410995, 2428310, 9603974
MAR08768: GDP-L-fucose:NADP+ 4-oxidoreductase (3,5-epimerizing) | GDP-4-dehydro-6-deoxy-D-mannose + H+ + NADPH => GDP-L-fucose + NADP+ | cytosol | 1.1.1.271 | GFUS | -
MAR04387: GTP:alpha-D-mannose-1-phosphate guanylyltransferase | GTP + H+ + mannose-1-phosphate => GDP-mannose + PPi | cytosol | 2.7.7.13 | GMPPB | 10025667, 8549746, 9451026
MAR04316: D-Glucitol:NADP+ 1-oxidoreductase | D-glucitol + NADP+ <=> glucose + H+ + NADPH | cytosol | 1.1.1.21 | AKR1B1 or AKR1B10 | -
MAR02779: Aldehyde Reductase | D-glucitol + NAD+ <=> glucose + H+ + NADH | cytosol | 1.1.1.21 | - | 9537432
MAR04317 | ATP + D-glucitol => ADP + H+ + sorbitol-3-phosphate | cytosol | 2.7.1.- | FAM20B or FN3KRP or NOL9 or FN3K or FGGY | 2211634
MAR04356: D-fructose 1-phosphate D-glyceraldehyde-3-phosphate-lyase | DHAP + glyceraldehyde => fructose-1-phosphate | cytosol | 4.1.2.13 | ALDOC or ALDOB or ALDOA | 5114731, 5655259, 6054986
MAR04402: ATP:6-deoxy-L-galactose 1-phosphotransferase | 6-deoxy-L-galactose + ATP <=> ADP + H+ + L-fucose-1-phosphate | cytosol | 2.7.1.52 | FCSK | 12056818, 12413479
MAR04401: GTP:beta-L-fucose-1-phosphate guanylyltransferase | GTP + H+ + L-fucose-1-phosphate => GDP-L-fucose + PPi | cytosol | 2.7.7.30 | TNNI3K or FPGT | 5646162, 6251080
MAR04403: L-fucose aldose-ketose-isomerase | 6-deoxy-L-galactose => L-fuculose | cytosol | 5.3.1.25 | - | 457669, 5050937
MAR04490: ATP:D-mannose 6-phosphotransferase | ATP + mannose => ADP + H+ + mannose-6-phosphate | cytosol | 2.7.1.1 | HKDC1 or HK1 or HK2 or HK3 | 16906315, 7061426, 7150652, 8717435